Pentose phosphate pathway - Ralstonia solanacearum Po82
KEGG pathway rsn00030
Organism: Ralstonia solanacearum Po82 (Prokaryotes > Bacteria > Betaproteobacteria > Ralstonia)
Projected from a reference pathway through KEGG orthologs, so not all of it need apply to this organism.
Class: Metabolism > Carbohydrate metabolism

[Pentose phosphate pathway, non-oxidative phase, fructose-6P => ribose-5P (module M00007, complete in this genome)]
Step 1: D-Fructose 6-phosphate + D-Glyceraldehyde 3-phosphate <=> D-Erythrose 4-phosphate + D-Xylulose 5-phosphate (R01067, EC 2.2.1.1). Catalysed by transketolase: tktA (RSPO_c00749).
Step 2: D-Erythrose 4-phosphate + D-Fructose 6-phosphate <=> Sedoheptulose 7-phosphate + D-Glyceraldehyde 3-phosphate. Sedoheptulose 7-phosphate + D-Glyceraldehyde 3-phosphate <=> D-Erythrose 4-phosphate + D-Fructose 6-phosphate (R08575, EC 2.2.1.2). Catalysed by transaldolase: tal (RSPO_c02137).
Step 3: Sedoheptulose 7-phosphate + D-Glyceraldehyde 3-phosphate <=> D-Ribose 5-phosphate + D-Xylulose 5-phosphate (R01641, EC 2.2.1.1). Catalysed by transketolase: tktA.
Step 4: D-Xylulose 5-phosphate <=> D-Ribulose 5-phosphate. D-Ribulose 5-phosphate <=> D-Xylulose 5-phosphate (R01529, EC 5.1.3.1). Catalysed by ribulose-phosphate 3-epimerase: rpe (RSPO_c00629).
Step 5: D-Ribulose 5-phosphate <=> D-Ribose 5-phosphate. D-Ribose 5-phosphate <=> D-Ribulose 5-phosphate (R01056, EC 5.3.1.6). Catalysed by ribose 5-phosphate isomerase A: rpiA (RSPO_c02136).

[Entner-Doudoroff pathway, glucose-6P => glyceraldehyde-3P + pyruvate (module M00008, complete in this genome)]
Step 1: beta-D-Glucose 6-phosphate => D-Glucono-1,5-lactone 6-phosphate. beta-D-Glucose 6-phosphate + NADP+ <=> D-Glucono-1,5-lactone 6-phosphate + NADPH + H+ (R02736, EC 1.1.1.363, 1.1.1.49). Catalysed by glucose-6-phosphate 1-dehydrogenase: zwf (RSPO_m01546).
Step 2: D-Glucono-1,5-lactone 6-phosphate => 6-Phospho-D-gluconate. D-Glucono-1,5-lactone 6-phosphate + H2O <=> 6-Phospho-D-gluconate (R02035, EC 3.1.1.31). Catalysed by 6-phosphogluconolactonase: pgl (RSPO_m01545); 6-phosphogluconolactonase: RSPO_c03311.
Step 3: 6-Phospho-D-gluconate => 2-Dehydro-3-deoxy-6-phospho-D-gluconate. 6-Phospho-D-gluconate <=> 2-Dehydro-3-deoxy-6-phospho-D-gluconate + H2O (R02036, EC 4.2.1.12). Catalysed by phosphogluconate dehydratase: edd (RSPO_m01547).
Step 4: 2-Dehydro-3-deoxy-6-phospho-D-gluconate <=> D-Glyceraldehyde 3-phosphate + Pyruvate (R05605, EC 4.1.2.14). Catalysed by 2-dehydro-3-deoxyphosphogluconate aldolase / (4S)-4-hydroxy-2-oxoglutarate aldolase: eda (RSPO_m00830).

[Pentose phosphate pathway (Pentose phosphate cycle) (module M00004, partly present)]
Step 1: beta-D-Glucose 6-phosphate => D-Glucono-1,5-lactone 6-phosphate. Reaction R02736 (zwf), as in step 1 of module M00008. Alternatively: beta-D-Glucose 6-phosphate + NAD+ <=> D-Glucono-1,5-lactone 6-phosphate + NADH + H+ (R10907, EC 1.1.1.363). Catalysed by glucose-6-phosphate 1-dehydrogenase: zwf.
Step 2: D-Glucono-1,5-lactone 6-phosphate => 6-Phospho-D-gluconate. Reaction R02035 (pgl, RSPO_c03311), as in step 2 of module M00008.
Step 3: 6-Phospho-D-gluconate => D-Ribulose 5-phosphate. Reaction R01528 or R10221. No gene is listed for this step.
Step 4: D-Ribulose 5-phosphate <=> D-Xylulose 5-phosphate. Reaction R01529 (rpe), as in step 4 of module M00007.
Step 5: From the product of step 3: D-Ribulose 5-phosphate <=> D-Ribose 5-phosphate. Reaction R01056 (rpiA), as in step 5 of module M00007.
Step 6: D-Ribose 5-phosphate + D-Xylulose 5-phosphate <=> Sedoheptulose 7-phosphate + D-Glyceraldehyde 3-phosphate. Reaction R01641 (tktA), as in step 3 of module M00007.
Step 7: Sedoheptulose 7-phosphate + D-Glyceraldehyde 3-phosphate <=> D-Erythrose 4-phosphate + D-Fructose 6-phosphate. Reaction R08575 (tal), as in step 2 of module M00007.
Step 8: D-Erythrose 4-phosphate + D-Xylulose 5-phosphate <=> D-Fructose 6-phosphate + D-Glyceraldehyde 3-phosphate. Reaction R01067 (tktA), as in step 1 of module M00007.
Step 9: D-Fructose 6-phosphate <=> alpha-D-Glucose 6-phosphate. alpha-D-Glucose 6-phosphate <=> D-Fructose 6-phosphate (R13199, EC 5.3.1.9). Catalysed by glucose-6-phosphate isomerase: pgi (RSPO_c01756).
Step 10: alpha-D-Glucose 6-phosphate <=> beta-D-Glucose 6-phosphate (R02739, EC 5.3.1.9). Catalysed by glucose-6-phosphate isomerase: pgi.

[Further reactions]
* D-Fructose 1,6-bisphosphate <=> D-Glyceraldehyde 3-phosphate. D-Fructose 1,6-bisphosphate <=> Glycerone phosphate + D-Glyceraldehyde 3-phosphate (R01068, EC 4.1.2.13). Catalysed by fructose-bisphosphate aldolase, class II: fbaA (RSPO_c02790).
* D-Ribose 5-phosphate <=> 5-Phospho-alpha-D-ribose 1-diphosphate. ATP + D-Ribose 5-phosphate <=> AMP + 5-Phospho-alpha-D-ribose 1-diphosphate (R01049, EC 2.7.6.1). Catalysed by ribose-phosphate pyrophosphokinase: prsA (RSPO_c03010).
* 2-Dehydro-3-deoxy-D-gluconate => 2-Dehydro-3-deoxy-6-phospho-D-gluconate. ATP + 2-Dehydro-3-deoxy-D-gluconate <=> ADP + 2-Dehydro-3-deoxy-6-phospho-D-gluconate (R01541, EC 2.7.1.45). Catalysed by 2-dehydro-3-deoxygluconokinase: cscK (RSPO_m00836).
* D-Fructose 1,6-bisphosphate => D-Fructose 6-phosphate. D-Fructose 1,6-bisphosphate + H2O <=> D-Fructose 6-phosphate + Orthophosphate (R00762, EC 3.1.3.11). Catalysed by fructose-1,6-bisphosphatase I: fbp (RSPO_c01309).
* alpha-D-Glucose 6-phosphate <=> beta-D-Fructose 6-phosphate (R02740, EC 5.3.1.9). Catalysed by glucose-6-phosphate isomerase: pgi.
* D-Gluconic acid => 6-Phospho-D-gluconate. ATP + D-Gluconic acid <=> ADP + 6-Phospho-D-gluconate (R01737, EC 2.7.1.12). Catalysed by gluconokinase: gntK (RSPO_c02957).
* D-Gluconic acid <=> 2-Keto-D-gluconic acid. D-Gluconic acid + NADP+ <=> 2-Keto-D-gluconic acid + NADPH + H+ (R01739, EC 1.1.1.215). Catalysed by glyoxylate/hydroxypyruvate/2-ketogluconate reductase: gyaR (RSPO_c02334).
* D-Glycerate => 2-Phospho-D-glycerate. D-Glycerate + ATP <=> 2-Phospho-D-glycerate + ADP (R08572, EC 2.7.1.165). Catalysed by glycerate 2-kinase: ttuD (RSPO_c00176), ttuD1 (RSPO_m00570), RSPO_c02907.
* D-Glucono-1,5-lactone => D-Gluconic acid. D-Glucono-1,5-lactone + H2O <=> D-Gluconic acid (R01519, EC 3.1.1.17). Catalysed by gluconolactonase: RSPO_m01142.
* D-Ribose <=> D-Ribose 5-phosphate. ATP + D-Ribose <=> ADP + D-Ribose 5-phosphate (R01051, EC 2.7.1.15). Catalysed by ribokinase: rbsK (RSPO_c02356).
* alpha-D-Ribose 1-phosphate <=> D-Ribose 5-phosphate (R01057, EC 5.4.2.2). Catalysed by phosphomannomutase / phosphoglucomutase: cpsG (RSPO_c02678).
* Deoxyribose <=> 2-Deoxy-D-ribose 5-phosphate. 2-Deoxy-D-ribose 5-phosphate + ADP <=> Deoxyribose + ATP (R02750, EC 2.7.1.15). Catalysed by ribokinase: rbsK.

[Modules complete in this genome]
* PRPP biosynthesis, ribose-5P => PRPP (M00005)
* Pentose phosphate pathway, non-oxidative phase, fructose-6P => ribose-5P (M00007)
* Entner-Doudoroff pathway, glucose-6P => glyceraldehyde-3P + pyruvate (M00008)
